Pentose and glucuronate interconversions in Veillonella sp. HPA0037
Subsystem of 1203593.0 (lanl/friendlyNets), a genome-scale metabolic model of Veillonella sp. HPA0037. It holds 3 reactions and 3 genes.
The model file names no subsystems; reactions are grouped by the subsystem or pathway that their identifiers have in BiGG, VMH, KEGG or MetaCyc, so a group may be only a fragment of its pathway.

reaction | equation | compartment | EC | gene rule | PMID
UTP:alpha-D-glucose-1-phosphate uridylyltransferase | Glucose-1-phosphate + UTP -> PPi + UDP-glucose | cytosol | 2.7.7.9 | EPD79914.1 | -
UDP-glucose:NAD+ 6-oxidoreductase | 2 NAD + UDP-glucose + H2O <-> 2 NADH + UDPglucuronate + 3 H+ | cytosol | 1.1.1.22 | EPD79947.1 | -
L-Arabitol:NADP+ 1-oxidoreductase | L-Lyxitol + NADP <-> L-Arabinose + NADPH + H+ | cytosol | 1.1.1.21 | EPD78908.1 | -

Genes: EPD79947.1, EPD79914.1, EPD78908.1